Cardiolipin Biosynthesis CL(15:0/15:0/i-15:0/21:0) (SMP0204549)

Organism: Homo sapiens
Category: Metabolite Pathway / Metabolic

Description:
Cardiolipin (CL) is an important component of the inner mitochondrial membrane where it constitutes about 20% of the total lipid composition. It is essential for the optimal function of numerous enzymes that are involved in mitochondrial energy metabolism (Wikipedia). Cardiolipin biosynthesis occurs mainly in the mitochondria, but there also exists an alternative synthesis route for CDP-diacylglycerol that takes place in the endoplasmic reticulum. This second route may supplement this pathway. All membrane-localized enzymes are coloured dark green in the image. First, dihydroxyacetone phosphate (or glycerone phosphate) from glycolysis is used by the cytosolic enzyme glycerol-3-phosphate dehydrogenase [NAD(+)] to synthesize sn-glycerol 3-phosphate. Second, the mitochondrial outer membrane enzyme glycerol-3-phosphate acyltransferase esterifies an acyl-group to the sn-1 position of sn-glycerol 3-phosphate to form 1-acyl-sn-glycerol 3-phosphate (lysophosphatidic acid or LPA). Third, the enzyme 1-acyl-sn-glycerol-3-phosphate acyltransferase converts LPA into phosphatidic acid (PA or 1,2-diacyl-sn-glycerol 3-phosphate) by esterifying an acyl-group to the sn-2 position of the glycerol backbone. PA is then transferred to the inner mitochondrial membrane to continue cardiolipin synthesis. Fourth, magnesium-dependent phosphatidate cytidylyltransferase catalyzes the conversion of PA into CDP-diacylglycerol. Fifth, CDP-diacylglycerol--glycerol-3-phosphate 3-phosphatidyltransferase synthesizes phosphatidylglycerophosphate (PGP). Sixth, phosphatidylglycerophosphatase and protein-tyrosine phosphatase dephosphorylates PGP to form phosphatidylglycerol (PG). Last, cardiolipin synthase catalyzes the synthesis of cardiolipin by transferring a phosphatidyl group from a second CDP-diacylglycerol to PG. It requires a divalent metal cation cofactor.

Reactions among these elements:
1. Dihydroxyacetone phosphate + NADH => Glycerol 3-phosphate + NAD; catalyst: Glycerol-3-phosphate dehydrogenase [NAD(+)], cytoplasmic (GPD1)
2. CDP-DG(15:0/15:0) + Glycerol 3-phosphate => PGP(15:0/15:0) + Cytidine monophosphate; catalyst: CDP-diacylglycerol--glycerol-3-phosphate 3-phosphatidyltransferase, mitochondrial
3. Pentadecanoyl-CoA + Glycerol 3-phosphate => Coenzyme A + LysoPA(15:0/0:0); catalyst: Glycerol-3-phosphate acyltransferase (GPAM), glycerol-3-phosphate acyltransferase
4. LysoPA(15:0/0:0) + Pentadecanoyl-CoA => Coenzyme A + PA(15:0/15:0); catalyst: 1-Acyl-sn-glycerol-3-phosphate acyltransferase epsilon

Proteins:
Glycerol-3-phosphate dehydrogenase [NAD(+)], cytoplasmic (GPD1, P21695); 1-Acyl-sn-glycerol-3-phosphate acyltransferase epsilon (AGPAT5, Q9NUQ2); Phosphatidate cytidylyltransferase 2 (CDS2, O95674); CDP-diacylglycerol--glycerol-3-phosphate 3-phosphatidyltransferase, mitochondrial (PGS1, Q32NB8); Phosphatidylglycerophosphatase and protein-tyrosine phosphatase 1 (PTPMT1, Q8WUK0); Cardiolipin synthase (CRLS1, Q9UJA2); Glycerol-3-phosphate acyltransferase

Genes in the diagram:
GPAM

Metabolites:
CDP-DG(15:0/15:0); Coenzyme A; Cytidine monophosphate; Cytidine triphosphate; Dihydroxyacetone phosphate; Glycerol 3-phosphate; Hydrogen Ion; LysoPA(15:0/0:0); NAD; NADH; PA(15:0/15:0); Pentadecanoyl-CoA; PG(16:0/16:0); PGP(15:0/15:0); Phosphate; Pyrophosphate; Water

References:
PMID 16678169, PMID 21173190, PMID 22409430, PMID 16460752, PMID 24549054, PMID 7772607, PMID 14702039, PMID 17974005